Alanine and aspartate metabolism in Streptococcus agalactiae GB00888
Subsystem of AGORA2 Streptococcus agalactiae GB00888, a genome-scale metabolic model of Streptococcus agalactiae GB00888, version 2.01. It holds 8 reactions and 8 genes.

- L-alanine <=> D-alanine in the cytosol. Alanine Racemase (EC 5.1.1.1), encoded by 1154937.3.1361.peg.
- 2 D-alanine + ATP => ADP + D-Alanyl-D-alanine + H+ + phosphate in the cytosol. D-alanine--D-alanine ligase (EC 6.3.2.4), no gene assigned.
- N-acetyl-L-aspartate(2-) + H2O => Acetate + L-aspartate in the cytosol. N-Acetyl-L-Aspartate Amidohydrolase (EC 3.5.1.15), encoded by SAG0346_RS113960.
- L-aspartate + ATP + L-citrulline <=> AMP + N(omega)-(L-Arginino)succinate + H+ + Diphosphate in the cytosol. argininosuccinate synthase, reversible (EC 6.3.4.5), encoded by 1154937.3.463_23.peg.
- N(omega)-(L-Arginino)succinate <=> L-arginine + Fumarate in the cytosol. Argininosuccinate Lyase (EC 4.3.2.1), encoded by 1154937.3.1519_25.peg or 1154937.3.462_26.peg.
- L-aspartate + ATP + Ammonium => AMP + L-asparagine + H+ + Diphosphate in the cytosol. asparagine synthetase (EC 6.3.1.1), encoded by 1154937.3.1768.peg.
- L-asparagine + H2O => L-aspartate + Ammonium in the cytosol. L-Asparagine Amidohydrolase / Cyanoamino Acid Metabolism / Nitrogen Metabolism Ec:3.5.1.1 Ec:3.5.1.38, encoded by 1154937.3.1356_15.peg.
- 2-Oxoglutarate + L-aspartate <=> L-glutamate + Oxaloacetate in the cytosol. Aspartate Transaminase (EC 2.6.1.1), encoded by 1154937.3.1692.peg.